One subsystem of AGORA 1.03 Bacillus pseudofirmus OF4, a genome-scale metabolic model of Bacillus pseudofirmus OF4: 20 reactions and 33 genes.

reaction | equation | compartment | EC | gene rule | PMID
aspartate kinase, irreversible | L-aspartate(1-) + ATP => 4-Phospho-L-aspartate + ADP | cytosol | - | 398511.4.peg.2819 or 398511.4.peg.3830 or 398511.4.peg.615 | -
aspartate-semialdehyde dehydrogenase | L-Aspartate 4-semialdehyde + NADP+ + phosphate <=> 4-Phospho-L-aspartate + H+ + NADPH | cytosol | 1.2.1.11 | 398511.4.peg.3831 | -
Choline sulfate sulfohydrolase | Choline sulfate + H2O => Choline + H+ + sulfate | cytosol | 3.1.6.6 | g.1270.peg.1895 | -
choline dehydrogenase | Choline + NAD+ => betaine aldehyde + H+ + NADH | cytosol | 1.1.1, 1.1.1.1 | g.1270.peg.114 or g.1270.peg.3660 or g.1270.peg.2589 or g.1270.peg.1384 | -
glycerate dehydrogenase | H+ + 3-hydroxypyruvate + NADH <=> D-glycerate + NAD+ | cytosol | - | (g.1270.peg.4176 or g.1270.peg.3283) or (g.1270.peg.4176 or g.1270.peg.3283) or (g.1270.peg.3283 or g.1270.peg.4176) | -
Glycerate dehydrogenase (NADP) | H+ + 3-hydroxypyruvate + NADPH <=> D-glycerate + NADP+ | cytosol | - | (g.1270.peg.4176 or g.1270.peg.3283) or (g.1270.peg.3283 or g.1270.peg.4176) | -
homoserine dehydrogenase (NADH) | L-homoserine + NAD+ <=> L-Aspartate 4-semialdehyde + H+ + NADH | cytosol | - | 398511.4.peg.2297 or 398511.4.peg.3104 or 398511.4.peg.949 | -
homoserine dehydrogenase (NADPH) | L-homoserine + NADP+ <=> L-Aspartate 4-semialdehyde + H+ + NADPH | cytosol | 1.1.1.3 | 398511.4.peg.2297 or 398511.4.peg.3104 or 398511.4.peg.949 | -
homoserine kinase | ATP + L-homoserine => ADP + H+ + O-phosphonato-L-homoserine(2-) | cytosol | 2.7.1.39 | 398511.4.peg.947 | -
Threonine Synthase | H2O + O-phosphonato-L-homoserine(2-) => phosphate + L-threonine | cytosol | 4.2.3.1 | 398511.4.peg.2892 or 398511.4.peg.948 | -
Threonine Aldolase | L-threonine <=> acetaldehyde + Glycine | cytosol | - | 398511.4.peg.1875 | -
glycine-cleavage complex | Glycine + H+ + Lipoylprotein => S-Aminomethyldihydrolipoylprotein + CO2 | cytosol | 1.4.4.2 | g.1270.peg.2451 or g.1270.peg.2771 | -
glycine cleavage complex | S-Aminomethyldihydrolipoylprotein + 5,6,7,8-Tetrahydrofolate => Dihydrolipolprotein + 5,10-Methylenetetrahydrofolate + Ammonium | cytosol | 2.1.2.10 | (g.1270.peg.2208 and g.1270.peg.4187) or g.1270.peg.423 | -
glycine-cleavage complex | Dihydrolipolprotein + NAD+ => H+ + Lipoylprotein + NADH | cytosol | 1.8.1.4 | g.1270.peg.3696 or (g.1270.peg.4187 and unknown gene) or (g.1270.peg.2771 and g.1270.peg.4187 and g.1270.peg.2451) | -
Glycine Hydroxymethyltransferase, Reversible | L-serine + 5,6,7,8-Tetrahydrofolate <=> Glycine + H2O + 5,10-Methylenetetrahydrofolate | cytosol | 2.1.2.1 | 398511.4.peg.1338 | -
L-Threonine Deaminase | L-threonine => 2-Oxobutanoate + Ammonium | cytosol | 4.3.1.19 | 398511.4.peg.3077 | -
3-Phospho-D-glycerateNAD+ 2-oxidoreductase | 3-Phospho-D-glycerate + NAD+ <=> 3-phosphonatooxypyruvate(3-) + H+ + NADH | cytosol | - | 398511.4.peg.2126 or 398511.4.peg.2967 or 398511.4.peg.3146 or 398511.4.peg.918 | -
Phosphoserine Transaminase | 3-phosphonatooxypyruvate(3-) + L-glutamate(1-) => 2-Oxoglutarate + O-Phospho-L-serine | cytosol | 2.6.1.52 | 398511.4.peg.2239 | -
Phosphoserine Phosphatase (L-Serine) | H2O + O-Phospho-L-serine => phosphate + L-serine | cytosol | 3.1.3.3 | 398511.4.peg.1796 | -
phosphoserine phosphatase (d_Serine) | H2O + D-O-Phosphoserine => phosphate + D-serine | cytosol | 3.1.3.3 | g.1270.peg.591 | -

Subsystem: Glycine, serine, alanine, and threonine metabolism